One subsystem of AGORA 1.03 Paenibacillus lactis 154, a genome-scale metabolic model of Paenibacillus lactis 154: 10 reactions and 11 genes.

reaction | equation | compartment | EC | gene rule | PMID
glutamate-1-semialdehyde aminotransferase | L-Glutamate 1-semialdehyde <=> 5-Amino-4-oxopentanoate | cytosol | 5.4.3.8 | g.27495.CDS.6035 or g.27495.CDS.3735 | -
Porphobilinogen Synthase | 2 5-Amino-4-oxopentanoate => 2 H2O + H+ + Porphobilinogen | cytosol | 4.2.1.24 | g.27495.CDS.3603 | -
Hydroxymethylbilane Synthase | H2O + 4 Porphobilinogen => Hydroxymethylbilane + 4 Ammonium | cytosol | 2.5.1.61, 4.3.1.8 | g.27495.CDS.3681 | -
Uroporphyrinogen-Iii Synthase | Hydroxymethylbilane => H2O + Uroporphyrinogen III | cytosol | 4.2.1.75 | g.27495.CDS.3084 or g.27495.CDS.1292 | -
Uroporphyrinogen Decarboxylase (Uroporphyrinogen Iii) | 4 H+ + Uroporphyrinogen III => 4 CO2 + Coproporphyrinogen III | cytosol | 4.1.1.37 | g.27495.CDS.598 | -
Coproporphyrinogen Oxidase (O2 Required) | Coproporphyrinogen III + 2 H+ + O2 => 2 CO2 + 2 H2O + Protoporphyrinogen IX | cytosol | 1.3.3.3 | g.27495.CDS.1992 | -
protoporphyrin hydrolase | 3 O2 + 2 Protoporphyrinogen IX => 6 H2O + 2 Protoporphyrin | cytosol | - | g.27495.CDS.1218 | -
Ferrochelatase, Cytosol | Fe2+ + Protoporphyrin => 2 H+ + Protoheme | cytosol | - | g.27495.CDS.501 | -
Heme O synthase | Farnesyl diphosphate + H2O + Protoheme => Heme O + Diphosphate | cytosol | 2.5.1.- | g.27495.CDS.4621 | -
uroporphyrinogen decarboxylase (uroporphyrinogen I) | UroporphyrinogenI + 4 H+ => 4 CO2 + Coproporphyrinogen I | cytosol | - | g.27495.CDS.598 | -

Subsystem: Heme synthesis